Pyruvate metabolism in Ligilactobacillus murinus ASF361
Subsystem of Lactobacillus murinus ASF361 (Tjmoutinho/Lactobacillus), a genome-scale metabolic model of Ligilactobacillus murinus ASF361. It holds 7 reactions and 8 genes.
The model file names no subsystems; reactions are grouped by the subsystem or pathway that their identifiers have in BiGG, VMH, KEGG or MetaCyc, so a group may be only a fragment of its pathway.

- 2 Cytochrome c3+ + D-Lactate <=> Pyruvate + 2 H+ + 2 Cytochrome c2+ in the cytosol. (R)-Lactate:ferricytochrome-c 2-oxidoreductase (EC 1.1.2.4), encoded by 1235801_._4_._peg_._189.
- NAD + D-Lactate <=> NADH + Pyruvate + H+ in the cytosol. (R)-Lactate:NAD+ oxidoreductase (EC 1.1.1.28), encoded by 1235801_._4_._peg_._189 or 1235801_._4_._peg_._189.
- 2 Cytochrome c3+ + L-Lactate <=> Pyruvate + 2 H+ + 2 Cytochrome c2+ in the cytosol. (S)-Lactate:ferricytochrome-c 2-oxidoreductase (EC 1.1.2.3), encoded by 1235801_._4_._peg_._1301 or 1235801_._4_._peg_._647.
- Acetyl-CoA + Formate <=> CoA + Pyruvate in the cytosol. Acetyl-CoA:formate C-acetyltransferase (EC 2.3.1.54), encoded by 1235801_._4_._peg_._1046 or 1235801_._4_._peg_._1045.
- Oxaloacetate + H+ => CO2 + Pyruvate in the cytosol. oxaloacetate carboxy-lyase (pyruvate-forming) (EC 1.1.1.38, 1.1.1.40, 4.1.1.112), encoded by 1235801_._4_._peg_._307.
- NAD + L-Malate => NADH + CO2 + Pyruvate in the cytosol. (S)-malate:NAD+ oxidoreductase (decarboxylating) (EC 1.1.1.38, 1.1.1.39), encoded by 1235801_._4_._peg_._1010.
- L-Lactate <=> Formate + Acetaldehyde in the cytosol. (S)-lactate acetaldehyde-lyase (formate-forming) (EC 4.1.2.36), encoded by 1235801_._4_._peg_._389.

Genes: 1235801_._4_._peg_._189, 1235801_._4_._peg_._307, 1235801_._4_._peg_._1301, 1235801_._4_._peg_._647, 1235801_._4_._peg_._1010, 1235801_._4_._peg_._389, 1235801_._4_._peg_._1046, 1235801_._4_._peg_._1045